1196181.4 (emmamglass/PATHGENN): Glyoxylate and dicarboxylate metabolism
Organism: Listeria monocytogenes serotype 1/2a str. 04-5457
7 reactions and 16 genes.
The model file names no subsystems; reactions are grouped by the subsystem or pathway that their identifiers have in BiGG, VMH, KEGG or MetaCyc, so a group may be only a fragment of its pathway.
The model names genes by KEGG entries, such as mff:MFFC18_30690. These are probably homologs, not this organism's own genes.

reaction | equation | compartment | EC | gene rule | PMID
rxn33328_c: Nad+ Oxidoreductase | NAD + Formate => NADH + CO2 | cytosol | 1.17.1.9, 1.2.1.2 | mff:MFFC18_30690 or lmn:LM5578_2783 | -
rxn19763_c: Aminomethyltransferase | Glycine + NAD + Tetrahydrofolate <=> NADH + CO2 + NH3 + 5-10-Methylenetetrahydrofolate | cytosol | 1.4.4.2, 1.8.1.4, 2.1.2.10 | lmo:lmo2425 or lmn:LM5578_1488 or lmt:LMRG_00798 or lmo:lmo1055 or lmn:LM5578_1511 or lmo:lmo1350 | -
rxn18964_c: 2-Keto-4-Hydroxyglutaric Aldolase | 4-Hydroxy-2-oxoglutarate <=> Glyoxalate + Pyruvate | cytosol | 4.1.3.16, 4.1.3.42 | lmr:LMR479A_2079 | -
rxn34300_c: Glycolate dehydrogenase (NAD) | NAD + Glycolate <=> NADH + Glyoxalate + H+ | cytosol | 1.1.1.26, 1.1.1.29, 1.1.99.14 | lmn:LM5578_2936 or kro:BVG79_p1000110 | -
rxn31381_c: CAT | 2 H2O2 => 2 H2O + O2 | cytosol | 1.11.1.21, 1.11.1.6 | rsa:RSal33209_0845 or lmn:LM5578_0074 | -
rxn35247_c: Phosphoglycolate Phosphatase, Glyoxysomal | 2-Phosphoglycolate + H2O => Glycolate + Phosphate | cytosol | 3.1.3.18 | lsi:HN6_01249 or lwi:UE46_00685 | -
rxn01015_c: Hydroxypyruvate Aldose-Ketose-Isomerase | Hydroxypyruvate <=> Tartronate semialdehyde | cytosol | 5.3.1.22 | cohn:KCTCHS21_10200 | -

Genes: mff:MFFC18_30690, lmn:LM5578_2783, lmo:lmo2425, lmn:LM5578_1488, lmt:LMRG_00798, lmo:lmo1055, lmn:LM5578_1511, lmo:lmo1350, lmr:LMR479A_2079, rsa:RSal33209_0845, lmn:LM5578_0074, lsi:HN6_01249, lwi:UE46_00685, lmn:LM5578_2936, kro:BVG79_p1000110, cohn:KCTCHS21_10200